Pyrimidine metabolism - Staphylococcus aureus subsp. aureus M013 (CA-MRSA)
KEGG pathway suu00240
Organism: Staphylococcus aureus subsp. aureus M013 (CA-MRSA) (Prokaryotes > Bacteria > Bacilli > Staphylococcus)
Genes are placed on KEGG's reference pathway by orthology. The organism may not use every step.
Only part of this genome's gene assignments is listed here.
Class: Metabolism > Nucleotide metabolism

Reactions:
* L-Glutamine => Carbamoyl phosphate. 2 ATP + L-Glutamine + HCO3- + H2O <=> 2 ADP + Orthophosphate + L-Glutamate + Carbamoyl phosphate (R00575, EC 6.3.5.5). Catalysed by carbamoyl-phosphate synthase large subunit: carB (M013TW_1138).
* (S)-Dihydroorotate <=> Orotate. (S)-Dihydroorotate + Fumarate <=> Orotate + Succinate (R01867, EC 1.3.98.1). Catalysed by dihydroorotate dehydrogenase (fumarate): M013TW_2563.
* Orotidine 5'-phosphate => UMP. Orotidine 5'-phosphate <=> UMP + CO2 (R00965, EC 4.1.1.23). Catalysed by orotidine-5'-phosphate decarboxylase: pyrF (M013TW_1139).
* UDP => dUDP. dUDP + Thioredoxin disulfide + H2O <=> Thioredoxin + UDP (R02018, EC 1.17.4.1). Catalysed by ribonucleoside-diphosphate reductase alpha chain: nrdE (M013TW_0717); ribonucleoside-diphosphate reductase beta chain: nrdF (M013TW_0718).
* Uracil => UMP. UMP + Diphosphate <=> Uracil + 5-Phospho-alpha-D-ribose 1-diphosphate (R00966, EC 2.4.2.9). Catalysed by pyrimidine operon attenuation protein / uracil phosphoribosyltransferase: pyrR (M013TW_1133).
* UTP => dUTP. UTP + Formate <=> dUTP + CO2 + H2O (R11635, EC 1.1.98.6). Catalysed by ribonucleoside-triphosphate reductase (formate): nrdD (M013TW_2595).
* CDP => dCDP. dCDP + Thioredoxin disulfide + H2O <=> Thioredoxin + CDP (R02024, EC 1.17.4.1). Catalysed by ribonucleoside-diphosphate reductase alpha chain: nrdE; ribonucleoside-diphosphate reductase beta chain: nrdF.
* dCMP => dUMP. dCMP + H2O <=> dUMP + Ammonia (R01663, EC 3.5.4.12). Catalysed by dCMP deaminase: M013TW_1603.
* Deoxycytidine => dCMP. ATP + Deoxycytidine <=> ADP + dCMP (R01666, EC 2.7.1.74). Catalysed by deoxyadenosine/deoxycytidine kinase: M013TW_0543.
* Deoxycytidine => Deoxyuridine. Deoxycytidine + H2O <=> Deoxyuridine + Ammonia (R02485, EC 3.5.4.5). Catalysed by cytidine deaminase: cdd (M013TW_1583).
* Cytidine => Uridine. Cytidine + H2O <=> Uridine + Ammonia (R01878, EC 3.5.4.5). Catalysed by cytidine deaminase: cdd.
* CTP => dCTP. CTP + Formate <=> dCTP + CO2 + H2O (R11636, EC 1.1.98.6). Catalysed by ribonucleoside-triphosphate reductase (formate): nrdD.
